Citric Acid Cycle in Enterobacter lignolyticus SCF1
Subsystem of EMBL GEMs Enterobacter lignolyticus SCF1, a genome-scale metabolic model of Enterobacter lignolyticus SCF1. It holds 15 reactions and 25 genes.
The model file names no subsystems; reactions are grouped by the subsystem or pathway that their identifiers have in BiGG, VMH, KEGG or MetaCyc, so a group may be only a fragment of its pathway.

- 2-Demethylmenaquinol 8 + Fumarate → 2-Demethylmenaquinone 8 + Succinate in the cytosol. Fumarate reductase (EC 1.3.99.1), encoded by WP_013367953.1 and WP_013367954.1 and WP_013367955.1 and WP_013367956.1.
- ATP + CoA + Succinate ⇌ ADP + Phosphate + Succinyl-CoA in the cytosol. Succinyl-CoA synthetase (ADP-forming) (EC 6.2.1.5), encoded by WP_013367074.1 and WP_013367075.1.
- Fumarate + H2O ⇌ L-Malate in the cytosol. Fumarase (EC 4.2.1.2), encoded by WP_013366203.1 or WP_013366223.1.
- L-Malate + NAD+ ⇌ H+ + NADH + Oxaloacetate in the cytosol. Malate dehydrogenase (EC 1.1.1.37), encoded by WP_013364507.1.
- Acetyl-CoA + H2O + Oxaloacetate → Citrate + CoA + H+ in the cytosol. Citrate synthase (EC 2.3.3.3), encoded by WP_013367082.1.
- Citrate ⇌ Isocitrate in the cytosol. Aconitase (EC 4.2.1.3), encoded by WP_013366497.1 or WP_071841422.1.
- Cis-Aconitate + H2O ⇌ Isocitrate in the cytosol. Aconitase (half-reaction B, Isocitrate hydro-lyase) (EC 4.2.1.3), encoded by WP_013366497.1 or WP_071841422.1.
- Isocitrate + NADP+ ⇌ 2-Oxoglutarate + CO2 + NADPH in the cytosol. Isocitrate dehydrogenase (NADP) (EC 1.1.1.42), encoded by WP_013366640.1.
- 2-Oxoglutarate + CoA + NAD+ → CO2 + NADH + Succinyl-CoA in the cytosol. 2-Oxogluterate dehydrogenase (EC 2.3.1.61), encoded by WP_013367076.1 and WP_013367077.1 and WP_013367577.1.
- Citrate ⇌ Cis-Aconitate + H2O in the cytosol. Aconitase (half-reaction A, Citrate hydro-lyase) (EC 4.2.1.3), encoded by WP_013366497.1 or WP_071841422.1.
- Citrate → Acetate + Oxaloacetate in the cytosol. Citrate lyase (EC 4.1.3.6), encoded by WP_013364813.1 and WP_013364814.1 and WP_013364815.1 and WP_013364816.1.
- L-Malate + Ubiquinone-8 → Oxaloacetate + Ubiquinol-8 in the cytosol. Malate dehydrogenase (ubiquinone 8 as acceptor), encoded by WP_013365513.1.
- L-Malate + Menaquinone 8 → Menaquinol 8 + Oxaloacetate in the cytosol. Malate dehydrogenase (menaquinone 8 as acceptor), encoded by WP_013365513.1.
- Fumarate + Menaquinol 8 → Menaquinone 8 + Succinate in the cytosol. Fumarate reductase, encoded by WP_013367953.1 and WP_013367954.1 and WP_013367955.1 and WP_013367956.1.
- FADH2 + Fumarate → FAD + Succinate in the cytosol. Succinate dehydrogenase (EC 1.3.5.1), encoded by WP_013367078.1 and WP_013367079.1 and WP_013367080.1 and WP_013367081.1.